Pathway: Biosynthesis of secondary metabolites - Actinobacillus suis ATCC 33415 (part 1 of 2)
KEGG pathway ass01110
Organism: Actinobacillus suis ATCC 33415 (Prokaryotes > Bacteria > other Gammaproteobacteria > Actinobacillus)
Derived from the reference map by orthology, which does not show that the pathway is active here.
Class: Pathway map

## Valine/isoleucine biosynthesis, pyruvate => valine / 2-oxobutanoate => isoleucine (module M00019, complete in this genome)
(1) Pyruvate <=> (S)-2-Acetolactate. (S)-2-Acetolactate + CO2 <=> 2 Pyruvate (R00226, EC 2.2.1.6). Catalysed by acetolactate synthase I/II/III large subunit: ASU1_03175, ASU1_06750; acetolactate synthase I/III small subunit: ilvH (ASU1_03170); acetolactate synthase II small subunit: ilvM (ASU1_06755).
(2) (S)-2-Acetolactate <=> 3-Hydroxy-3-methyl-2-oxobutanoic acid (R05071, EC 1.1.1.86). Catalysed by ketol-acid reductoisomerase: ASU1_07745.
(3) 3-Hydroxy-3-methyl-2-oxobutanoic acid <=> (R)-2,3-Dihydroxy-3-methylbutanoate. (R)-2,3-Dihydroxy-3-methylbutanoate + NADP+ <=> 3-Hydroxy-3-methyl-2-oxobutanoic acid + NADPH + H+ (R04440, EC 1.1.1.86). Catalysed by ketol-acid reductoisomerase: ASU1_07745.
  Alternative to steps 2-3: (S)-2-Acetolactate => (R)-2,3-Dihydroxy-3-methylbutanoate. (R)-2,3-Dihydroxy-3-methylbutanoate + NADP+ <=> (S)-2-Acetolactate + NADPH + H+ (R04439, EC 1.1.1.86). Catalysed by ketol-acid reductoisomerase: ASU1_07745.
(4) (R)-2,3-Dihydroxy-3-methylbutanoate <=> 3-Methyl-2-oxobutanoic acid. (R)-2,3-Dihydroxy-3-methylbutanoate <=> 3-Methyl-2-oxobutanoic acid + H2O (R04441, EC 4.2.1.9). Catalysed by dihydroxy-acid dehydratase: ASU1_06765.
(5) 3-Methyl-2-oxobutanoic acid <=> L-Valine. L-Valine + 2-Oxoglutarate <=> 3-Methyl-2-oxobutanoic acid + L-Glutamate (R01214, EC 2.6.1.42). Catalysed by branched-chain amino acid aminotransferase: ASU1_06895.
(6) New starting compound: 2-Oxobutanoate <=> (S)-2-Aceto-2-hydroxybutanoate. Pyruvate + 2-Oxobutanoate <=> (S)-2-Aceto-2-hydroxybutanoate + CO2 (R08648, EC 2.2.1.6). Catalysed by acetolactate synthase I/II/III large subunit: ASU1_03175, ASU1_06750; acetolactate synthase I/III small subunit: ilvH; acetolactate synthase II small subunit: ilvM.
(7) (S)-2-Aceto-2-hydroxybutanoate <=> (R)-3-Hydroxy-3-methyl-2-oxopentanoate (R05069, EC 1.1.1.86). Catalysed by ketol-acid reductoisomerase: ASU1_07745.
(8) (R)-3-Hydroxy-3-methyl-2-oxopentanoate <=> (R)-2,3-Dihydroxy-3-methylpentanoate. (R)-2,3-Dihydroxy-3-methylpentanoate + NADP+ <=> (R)-3-Hydroxy-3-methyl-2-oxopentanoate + NADPH + H+ (R05068, EC 1.1.1.86). Catalysed by ketol-acid reductoisomerase: ASU1_07745.
(9) (R)-2,3-Dihydroxy-3-methylpentanoate <=> (S)-3-Methyl-2-oxopentanoic acid. (R)-2,3-Dihydroxy-3-methylpentanoate <=> (S)-3-Methyl-2-oxopentanoic acid + H2O (R05070, EC 4.2.1.9). Catalysed by dihydroxy-acid dehydratase: ASU1_06765.
(10) (S)-3-Methyl-2-oxopentanoic acid <=> L-Isoleucine. L-Isoleucine + 2-Oxoglutarate <=> (S)-3-Methyl-2-oxopentanoic acid + L-Glutamate (R02199, EC 2.6.1.42). Catalysed by branched-chain amino acid aminotransferase: ASU1_06895.

## Histidine biosynthesis, PRPP => histidine (module M00026, complete in this genome)
(1) 5-Phospho-alpha-D-ribose 1-diphosphate <=> 1-(5-Phospho-D-ribosyl)-ATP. 1-(5-Phospho-D-ribosyl)-ATP + Diphosphate <=> ATP + 5-Phospho-alpha-D-ribose 1-diphosphate (R01071, EC 2.4.2.17). Catalysed by ATP phosphoribosyltransferase: hisG (ASU1_11220).
(2) 1-(5-Phospho-D-ribosyl)-ATP <=> Phosphoribosyl-AMP. 1-(5-Phospho-D-ribosyl)-ATP + H2O <=> Phosphoribosyl-AMP + Diphosphate (R04035, EC 3.6.1.31). Catalysed by phosphoribosyl-AMP cyclohydrolase / phosphoribosyl-ATP pyrophosphohydrolase: ASU1_11270.
(3) Phosphoribosyl-AMP <=> 5-(5-Phospho-D-ribosylaminoformimino)-1-(5-phosphoribosyl)-imidazole-4-carboxamide. Phosphoribosyl-AMP + H2O <=> 5-(5-Phospho-D-ribosylaminoformimino)-1-(5-phosphoribosyl)-imidazole-4-carboxamide (R04037, EC 3.5.4.19). Catalysed by phosphoribosyl-AMP cyclohydrolase / phosphoribosyl-ATP pyrophosphohydrolase: ASU1_11270.
(4) 5-(5-Phospho-D-ribosylaminoformimino)-1-(5-phosphoribosyl)-imidazole-4-carboxamide <=> N-(5'-Phospho-D-1'-ribulosylformimino)-5-amino-1-(5''-phospho-D-ribosyl)-4-imidazolecarboxamide (R04640, EC 5.3.1.16). Catalysed by phosphoribosylformimino-5-aminoimidazole carboxamide ribotide isomerase: ASU1_11260.
(5) N-(5'-Phospho-D-1'-ribulosylformimino)-5-amino-1-(5''-phospho-D-ribosyl)-4-imidazolecarboxamide <=> D-erythro-1-(Imidazol-4-yl)glycerol 3-phosphate. N-(5'-Phospho-D-1'-ribulosylformimino)-5-amino-1-(5''-phospho-D-ribosyl)-4-imidazolecarboxamide + L-Glutamine <=> D-erythro-1-(Imidazol-4-yl)glycerol 3-phosphate + 1-(5'-Phosphoribosyl)-5-amino-4-imidazolecarboxamide + L-Glutamate (R04558, EC 4.3.2.10). Catalysed by imidazole glycerol-phosphate synthase subunit HisF: ASU1_11265; imidazole glycerol-phosphate synthase subunit HisH: hisH (ASU1_11250).
(6) D-erythro-1-(Imidazol-4-yl)glycerol 3-phosphate <=> 3-(Imidazol-4-yl)-2-oxopropyl phosphate. D-erythro-1-(Imidazol-4-yl)glycerol 3-phosphate <=> 3-(Imidazol-4-yl)-2-oxopropyl phosphate + H2O (R03457, EC 4.2.1.19). Catalysed by imidazoleglycerol-phosphate dehydratase / histidinol-phosphatase: ASU1_11240.
(7) 3-(Imidazol-4-yl)-2-oxopropyl phosphate <=> L-Histidinol phosphate. L-Histidinol phosphate + 2-Oxoglutarate <=> 3-(Imidazol-4-yl)-2-oxopropyl phosphate + L-Glutamate (R03243, EC 2.6.1.9). Catalysed by histidinol-phosphate aminotransferase: ASU1_03290, ASU1_11230.
(8) L-Histidinol phosphate <=> L-Histidinol. L-Histidinol phosphate + H2O <=> L-Histidinol + Orthophosphate (R03013, EC 3.1.3.15). Catalysed by imidazoleglycerol-phosphate dehydratase / histidinol-phosphatase: ASU1_11240.
(9) L-Histidinol <=> L-Histidinal. L-Histidinol + NAD+ <=> L-Histidinal + NADH + H+ (R03012, EC 1.1.1.23). Catalysed by histidinol dehydrogenase: hisD (ASU1_11225).
(10) L-Histidinal <=> L-Histidine. L-Histidinal + H2O + NAD+ <=> L-Histidine + NADH + H+ (R01163, EC 1.1.1.23). Catalysed by histidinol dehydrogenase: hisD.

## Heme biosynthesis, plants and bacteria, glutamate => heme (module M00121, complete in this genome)
(1) L-Glutamate <=> L-Glutamyl-tRNA(Glu). tRNA(Glu) + L-Glutamate + ATP <=> L-Glutamyl-tRNA(Glu) + Diphosphate + AMP (R05578, EC 6.1.1.17). Catalysed by glutamyl-tRNA synthetase: gltX (ASU1_00445).
(2) L-Glutamyl-tRNA(Glu) <=> (S)-4-Amino-5-oxopentanoate. L-Glutamyl-tRNA(Glu) + NADPH + H+ <=> (S)-4-Amino-5-oxopentanoate + tRNA(Glu) + NADP+ (R04109, EC 1.2.1.70). Catalysed by glutamyl-tRNA reductase: hemA (ASU1_05205).
(3) (S)-4-Amino-5-oxopentanoate <=> 5-Aminolevulinate. 5-Aminolevulinate <=> (S)-4-Amino-5-oxopentanoate (R02272, EC 5.4.3.8). Catalysed by glutamate-1-semialdehyde 2,1-aminomutase: ASU1_09900.
(4) 5-Aminolevulinate <=> Porphobilinogen. 2 5-Aminolevulinate <=> Porphobilinogen + 2 H2O (R00036, EC 4.2.1.24). Catalysed by porphobilinogen synthase: ASU1_07360.
(5) Porphobilinogen <=> Hydroxymethylbilane. 4 Porphobilinogen + H2O <=> Hydroxymethylbilane + 4 Ammonia (R00084, EC 2.5.1.61). Catalysed by hydroxymethylbilane synthase: ASU1_01530.
(6) Hydroxymethylbilane <=> Uroporphyrinogen III. Hydroxymethylbilane <=> Uroporphyrinogen III + H2O (R03165, EC 4.2.1.75). Catalysed by uroporphyrinogen-III synthase: ASU1_01535.
(7) Uroporphyrinogen III <=> Coproporphyrinogen III. Uroporphyrinogen III <=> Coproporphyrinogen III + 4 CO2 (R03197, EC 4.1.1.37). Catalysed by uroporphyrinogen decarboxylase: hemE (ASU1_06630).
(8) Coproporphyrinogen III <=> Protoporphyrinogen IX. Coproporphyrinogen III + 2 S-Adenosyl-L-methionine <=> Protoporphyrinogen IX + 2 CO2 + 2 L-Methionine + 2 5'-Deoxyadenosine (R06895, EC 1.3.98.3). Catalysed by oxygen-independent coproporphyrinogen III oxidase: ASU1_01865.
(9) Protoporphyrinogen IX <=> Protoporphyrin. Protoporphyrinogen IX + 3 Quinone <=> Protoporphyrin + 3 Hydroquinone (R09489, EC 1.3.5.3). Catalysed by menaquinone-dependent protoporphyrinogen oxidase: ASU1_10200.
(10) Protoporphyrin <=> Heme. Protoporphyrin + Fe2+ <=> Heme + 2 H+ (R00310, EC 4.98.1.1). Catalysed by protoporphyrin/coproporphyrin ferrochelatase: ASU1_07575.

## Menaquinone biosynthesis, chorismate (+ polyprenyl-PP) => menaquinol (module M00116, complete in this genome)
(1) Chorismate <=> Isochorismate (R01717, EC 5.4.4.2). Catalysed by menaquinone-specific isochorismate synthase: ASU1_01155.
(2) Isochorismate <=> 2-Succinyl-5-enolpyruvyl-6-hydroxy-3-cyclohexene-1-carboxylate. Isochorismate + 2-Oxoglutarate <=> 2-Succinyl-5-enolpyruvyl-6-hydroxy-3-cyclohexene-1-carboxylate + CO2 (R08165, EC 2.2.1.9). Catalysed by 2-succinyl-5-enolpyruvyl-6-hydroxy-3-cyclohexene-1-carboxylate synthase: ASU1_09865.
(3) 2-Succinyl-5-enolpyruvyl-6-hydroxy-3-cyclohexene-1-carboxylate <=> (1R,6R)-6-Hydroxy-2-succinylcyclohexa-2,4-diene-1-carboxylate. 2-Succinyl-5-enolpyruvyl-6-hydroxy-3-cyclohexene-1-carboxylate <=> (1R,6R)-6-Hydroxy-2-succinylcyclohexa-2,4-diene-1-carboxylate + Pyruvate (R08166, EC 4.2.99.20). Catalysed by 2-succinyl-6-hydroxy-2,4-cyclohexadiene-1-carboxylate synthase: ASU1_09860.
(4) (1R,6R)-6-Hydroxy-2-succinylcyclohexa-2,4-diene-1-carboxylate <=> 2-Succinylbenzoate. 2-Succinylbenzoate + H2O <=> (1R,6R)-6-Hydroxy-2-succinylcyclohexa-2,4-diene-1-carboxylate (R04031, EC 4.2.1.113). Catalysed by o-succinylbenzoate synthase: ASU1_02260.
(5) 2-Succinylbenzoate <=> 2-Succinylbenzoyl-CoA. ATP + 2-Succinylbenzoate + CoA <=> AMP + Diphosphate + 2-Succinylbenzoyl-CoA (R04030, EC 6.2.1.26). Catalysed by o-succinylbenzoate---CoA ligase: ASU1_03055.
(6) 2-Succinylbenzoyl-CoA <=> 1,4-Dihydroxy-2-naphthoyl-CoA. 2-Succinylbenzoyl-CoA <=> 1,4-Dihydroxy-2-naphthoyl-CoA + H2O (R07263, EC 4.1.3.36). Catalysed by naphthoate synthase: ASU1_08315.
(7) 1,4-Dihydroxy-2-naphthoyl-CoA <=> 1,4-Dihydroxy-2-naphthoate. 1,4-Dihydroxy-2-naphthoyl-CoA + H2O <=> 1,4-Dihydroxy-2-naphthoate + CoA (R07262, EC 3.1.2.28). Catalysed by 1,4-dihydroxy-2-naphthoyl-CoA hydrolase: ASU1_09995.
(8) 1,4-Dihydroxy-2-naphthoate + all-trans-Polyprenyl diphosphate <=> Demethylmenaquinol. all-trans-Polyprenyl diphosphate + 1,4-Dihydroxy-2-naphthoate <=> Demethylmenaquinol + Diphosphate + CO2 (R10757, EC 2.5.1.74). Catalysed by 1,4-dihydroxy-2-naphthoate polyprenyltransferase: ASU1_10435.
(9) Demethylmenaquinol <=> Menaquinol. Demethylmenaquinol + S-Adenosyl-L-methionine <=> Menaquinol + S-Adenosyl-L-homocysteine (R09736, EC 2.1.1.163). Catalysed by demethylmenaquinone methyltransferase / 2-methoxy-6-polyprenyl-1,4-benzoquinol methylase: ASU1_07390.

## Ubiquinone biosynthesis, prokaryotes, chorismate (+ polyprenyl-PP) => ubiquinol (module M00117, complete in this genome)
(1) Chorismate <=> 4-Hydroxybenzoate. 4-Hydroxybenzoate + Pyruvate <=> Chorismate (R01302, EC 4.1.3.40). Catalysed by chorismate lyase: ASU1_08220.
(2) 4-Hydroxybenzoate + all-trans-Polyprenyl diphosphate <=> 4-Hydroxy-3-polyprenylbenzoate. all-trans-Polyprenyl diphosphate + 4-Hydroxybenzoate <=> 4-Hydroxy-3-polyprenylbenzoate + Diphosphate (R05000, EC 2.5.1.39). Catalysed by 4-hydroxybenzoate polyprenyltransferase: ubiA (ASU1_04840).
(3) 4-Hydroxy-3-polyprenylbenzoate <=> 2-Polyprenylphenol. 2-Polyprenylphenol + CO2 <=> 4-Hydroxy-3-polyprenylbenzoate (R04985, EC 4.1.1.98). Catalysed by 4-hydroxy-3-polyprenylbenzoate decarboxylase: ASU1_10490; flavin prenyltransferase: ASU1_03150.
(4) 2-Polyprenylphenol <=> 2-Polyprenyl-6-hydroxyphenol. 2-Polyprenylphenol + NADPH + H+ + Oxygen <=> 2-Polyprenyl-6-hydroxyphenol + NADP+ + H2O (R08768, EC 1.14.13.240). Catalysed by 2-polyprenylphenol 6-hydroxylase: ASU1_05395.
(5) 2-Polyprenyl-6-hydroxyphenol <=> 2-Polyprenyl-6-methoxyphenol. 2-Polyprenyl-6-hydroxyphenol + S-Adenosyl-L-methionine <=> 2-Polyprenyl-6-methoxyphenol + S-Adenosyl-L-homocysteine (R08769, EC 2.1.1.222). Catalysed by 2-polyprenyl-6-hydroxyphenyl methylase / 3-demethylubiquinone-9 3-methyltransferase: ASU1_01495.
(6) 2-Polyprenyl-6-methoxyphenol <=> 2-Methoxy-6-all-trans-polyprenyl-1,4-benzoquinol. 2-Polyprenyl-6-methoxyphenol + Oxygen <=> 2-Methoxy-6-all-trans-polyprenyl-1,4-benzoquinol + H2O (R12658, EC 1.14.13.-). Catalysed by 2-octaprenyl-6-methoxyphenol hydroxylase: ASU1_05415.
(7) 2-Methoxy-6-all-trans-polyprenyl-1,4-benzoquinol <=> 5-Methoxy-2-methyl-3-(all-trans-polyprenyl)benzene-1,4-diol. S-Adenosyl-L-methionine + 2-Methoxy-6-all-trans-polyprenyl-1,4-benzoquinol <=> S-Adenosyl-L-homocysteine + 5-Methoxy-2-methyl-3-(all-trans-polyprenyl)benzene-1,4-diol (R09737, EC 2.1.1.201). Catalysed by demethylmenaquinone methyltransferase / 2-methoxy-6-polyprenyl-1,4-benzoquinol methylase: ASU1_07390.
(8) 5-Methoxy-2-methyl-3-(all-trans-polyprenyl)benzene-1,4-diol <=> 3-Demethylubiquinol. 5-Methoxy-2-methyl-3-(all-trans-polyprenyl)benzene-1,4-diol + Reduced acceptor + Oxygen <=> 3-Demethylubiquinol + Acceptor + H2O (R12067, EC 1.14.99.60). Catalysed by 3-demethoxyubiquinol 3-hydroxylase: ASU1_09850.
(9) 3-Demethylubiquinol <=> Ubiquinol. S-Adenosyl-L-methionine + 3-Demethylubiquinol <=> S-Adenosyl-L-homocysteine + Ubiquinol (R12657, EC 2.1.1.64). Catalysed by 2-polyprenyl-6-hydroxyphenyl methylase / 3-demethylubiquinone-9 3-methyltransferase: ASU1_01495.

## Siroheme biosynthesis, glutamyl-tRNA => siroheme (module M00846, complete in this genome)
(1) L-Glutamyl-tRNA(Glu) <=> (S)-4-Amino-5-oxopentanoate. Reaction R04109 (hemA), as in step 2 of module M00121.
(2) (S)-4-Amino-5-oxopentanoate <=> 5-Aminolevulinate. Reaction R02272 (ASU1_09900), as in step 3 of module M00121.
(3) 5-Aminolevulinate <=> Porphobilinogen. Reaction R00036 (ASU1_07360), as in step 4 of module M00121.
(4) Porphobilinogen <=> Hydroxymethylbilane. Reaction R00084 (ASU1_01530), as in step 5 of module M00121.
(5) Hydroxymethylbilane <=> Uroporphyrinogen III. Reaction R03165 (ASU1_01535), as in step 6 of module M00121.
(6) Uroporphyrinogen III <=> Precorrin 2. 2 S-Adenosyl-L-methionine + Uroporphyrinogen III <=> 2 S-Adenosyl-L-homocysteine + Precorrin 2 (R03194, EC 2.1.1.107). Catalysed by uroporphyrin-III C-methyltransferase / precorrin-2 dehydrogenase / sirohydrochlorin ferrochelatase: ASU1_07700; uroporphyrin-III C-methyltransferase: ASU1_01540.
(7) Precorrin 2 <=> Sirohydrochlorin. Precorrin 2 + NAD+ <=> Sirohydrochlorin + NADH + H+ (R03947, EC 1.3.1.76). Catalysed by uroporphyrin-III C-methyltransferase / precorrin-2 dehydrogenase / sirohydrochlorin ferrochelatase: ASU1_07700.
(8) Sirohydrochlorin <=> Siroheme. Siroheme + 2 H+ <=> Fe2+ + Sirohydrochlorin (R02864, EC 4.99.1.4). Catalysed by uroporphyrin-III C-methyltransferase / precorrin-2 dehydrogenase / sirohydrochlorin ferrochelatase: ASU1_07700.

## Shikimate pathway, phosphoenolpyruvate + erythrose-4P => chorismate (module M00022, complete in this genome)
(1) Phosphoenolpyruvate + D-Erythrose 4-phosphate <=> 2-Dehydro-3-deoxy-D-arabino-heptonate 7-phosphate. Phosphoenolpyruvate + D-Erythrose 4-phosphate + H2O <=> 2-Dehydro-3-deoxy-D-arabino-heptonate 7-phosphate + Orthophosphate (R01826, EC 2.5.1.54). Catalysed by 3-deoxy-7-phosphoheptulonate synthase: ASU1_03690, ASU1_06125.
(2) 2-Dehydro-3-deoxy-D-arabino-heptonate 7-phosphate <=> 3-Dehydroquinate. 2-Dehydro-3-deoxy-D-arabino-heptonate 7-phosphate <=> 3-Dehydroquinate + Orthophosphate (R03083, EC 4.2.3.4). Catalysed by 3-dehydroquinate synthase: aroB (ASU1_06215).
(3) 3-Dehydroquinate <=> 3-Dehydroshikimate. 3-Dehydroquinate <=> 3-Dehydroshikimate + H2O (R03084, EC 4.2.1.10). Catalysed by 3-dehydroquinate dehydratase II: ASU1_07925.
(4) 3-Dehydroshikimate <=> Shikimate. Shikimate + NADP+ <=> 3-Dehydroshikimate + NADPH + H+ (R02413, EC 1.1.1.25). Catalysed by shikimate dehydrogenase: aroE (ASU1_06240).
(5) Shikimate <=> Shikimate 3-phosphate. ATP + Shikimate <=> ADP + Shikimate 3-phosphate (R02412, EC 2.7.1.71). Catalysed by shikimate kinase: aroK (ASU1_06210).
(6) Shikimate 3-phosphate <=> 5-O-(1-Carboxyvinyl)-3-phosphoshikimate. Phosphoenolpyruvate + Shikimate 3-phosphate <=> Orthophosphate + 5-O-(1-Carboxyvinyl)-3-phosphoshikimate (R03460, EC 2.5.1.19). Catalysed by 3-phosphoshikimate 1-carboxyvinyltransferase: ASU1_03295.
(7) 5-O-(1-Carboxyvinyl)-3-phosphoshikimate <=> Chorismate. 5-O-(1-Carboxyvinyl)-3-phosphoshikimate <=> Chorismate + Orthophosphate (R01714, EC 4.2.3.5). Catalysed by chorismate synthase: ASU1_03070.

## Tryptophan biosynthesis, chorismate => tryptophan (module M00023, complete in this genome)
(1) Chorismate <=> Anthranilate. Chorismate + Ammonia <=> Anthranilate + Pyruvate + H2O (R00985, EC 4.1.3.27). Catalysed by anthranilate synthase component I: ASU1_00900; anthranilate synthase component II: ASU1_00895. Alternatively: Chorismate + L-Glutamine <=> Anthranilate + Pyruvate + L-Glutamate (R00986, EC 4.1.3.27). Catalysed by anthranilate synthase component I: ASU1_00900; anthranilate synthase component II: ASU1_00895.
(2) Anthranilate <=> N-(5-Phospho-D-ribosyl)anthranilate. N-(5-Phospho-D-ribosyl)anthranilate + Diphosphate <=> Anthranilate + 5-Phospho-alpha-D-ribose 1-diphosphate (R01073, EC 2.4.2.18). Catalysed by anthranilate phosphoribosyltransferase: trpD (ASU1_00890).
(3) N-(5-Phospho-D-ribosyl)anthranilate <=> 1-(2-Carboxyphenylamino)-1-deoxy-D-ribulose 5-phosphate (R03509, EC 5.3.1.24). Catalysed by indole-3-glycerol phosphate synthase / phosphoribosylanthranilate isomerase: ASU1_05005.
(4) 1-(2-Carboxyphenylamino)-1-deoxy-D-ribulose 5-phosphate <=> Indoleglycerol phosphate. 1-(2-Carboxyphenylamino)-1-deoxy-D-ribulose 5-phosphate <=> Indoleglycerol phosphate + CO2 + H2O (R03508, EC 4.1.1.48). Catalysed by indole-3-glycerol phosphate synthase / phosphoribosylanthranilate isomerase: ASU1_05005.
(5) Indoleglycerol phosphate <=> L-Tryptophan. L-Serine + Indoleglycerol phosphate <=> L-Tryptophan + D-Glyceraldehyde 3-phosphate + H2O (R02722, EC 4.2.1.20). Catalysed by tryptophan synthase alpha chain: trpA (ASU1_02775); tryptophan synthase beta chain: ASU1_02770.

## Threonine biosynthesis, aspartate => homoserine => threonine (module M00018, complete in this genome)
(1) L-Aspartate <=> 4-Phospho-L-aspartate. ATP + L-Aspartate <=> ADP + 4-Phospho-L-aspartate (R00480, EC 2.7.2.4). Catalysed by aspartate kinase: ASU1_03260; bifunctional aspartokinase / homoserine dehydrogenase 1: thrA (ASU1_01295).
(2) 4-Phospho-L-aspartate <=> L-Aspartate 4-semialdehyde. L-Aspartate 4-semialdehyde + Orthophosphate + NADP+ <=> 4-Phospho-L-aspartate + NADPH + H+ (R02291, EC 1.2.1.11). Catalysed by aspartate-semialdehyde dehydrogenase: ASU1_00025.
(3) L-Aspartate 4-semialdehyde <=> L-Homoserine. L-Homoserine + NAD+ <=> L-Aspartate 4-semialdehyde + NADH + H+ (R01773, EC 1.1.1.3). Catalysed by bifunctional aspartokinase / homoserine dehydrogenase 1: thrA. Alternatively: L-Homoserine + NADP+ <=> L-Aspartate 4-semialdehyde + NADPH + H+ (R01775, EC 1.1.1.3). Catalysed by bifunctional aspartokinase / homoserine dehydrogenase 1: thrA.
(4) L-Homoserine <=> O-Phospho-L-homoserine. ATP + L-Homoserine <=> ADP + O-Phospho-L-homoserine (R01771, EC 2.7.1.39). Catalysed by homoserine kinase: ASU1_01290.
(5) O-Phospho-L-homoserine <=> L-Threonine. O-Phospho-L-homoserine + H2O <=> L-Threonine + Orthophosphate (R01466, EC 4.2.3.1). Catalysed by threonine synthase: ASU1_09000.

## Leucine biosynthesis, 2-oxoisovalerate => 2-oxoisocaproate (module M00432, complete in this genome)
(1) 3-Methyl-2-oxobutanoic acid + Acetyl-CoA <=> alpha-Isopropylmalate. alpha-Isopropylmalate + CoA <=> Acetyl-CoA + 3-Methyl-2-oxobutanoic acid + H2O (R01213, EC 2.3.3.13). Catalysed by 2-isopropylmalate synthase: ASU1_05265.
(2) alpha-Isopropylmalate <=> (2R,3S)-3-Isopropylmalate. alpha-Isopropylmalate <=> 2-Isopropylmaleate + H2O (R03968, EC 4.2.1.33). Catalysed by 3-isopropylmalate/(R)-2-methylmalate dehydratase large subunit: ASU1_06490; 3-isopropylmalate/(R)-2-methylmalate dehydratase small subunit: leuD (ASU1_06495). Then: (2R,3S)-3-Isopropylmalate <=> 2-Isopropylmaleate + H2O (R04001, EC 4.2.1.33). Catalysed by 3-isopropylmalate/(R)-2-methylmalate dehydratase large subunit: ASU1_06490; 3-isopropylmalate/(R)-2-methylmalate dehydratase small subunit: leuD.
(3) (2R,3S)-3-Isopropylmalate => 4-Methyl-2-oxopentanoate. (2R,3S)-3-Isopropylmalate + NAD+ <=> (2S)-2-Isopropyl-3-oxosuccinate + NADH + H+ (R04426, EC 1.1.1.85). Catalysed by 3-isopropylmalate dehydrogenase: ASU1_02615. Then: 4-Methyl-2-oxopentanoate + CO2 <=> (2S)-2-Isopropyl-3-oxosuccinate (R01652). Non-enzymatic.

## Cysteine biosynthesis, serine => cysteine (module M00021, complete in this genome)
(1) L-Serine <=> O-Acetyl-L-serine. L-Serine + Acetyl-CoA <=> O-Acetyl-L-serine + CoA (R00586, EC 2.3.1.30). Catalysed by serine O-acetyltransferase: cysE (ASU1_10570).
(2) O-Acetyl-L-serine + Hydrogen sulfide <=> L-Cysteine. O-Acetyl-L-serine + Hydrogen sulfide <=> L-Cysteine + Acetate (R00897, EC 2.5.1.47). Catalysed by cysteine synthase: ASU1_01285.

## Riboflavin biosynthesis, plants and bacteria, GTP => riboflavin/FMN/FAD (module M00125, partly present)
(1) GTP <=> 2,5-Diamino-6-(5-phospho-D-ribosylamino)pyrimidin-4(3H)-one. GTP + 4 H2O <=> Formate + 2,5-Diamino-6-(5-phospho-D-ribosylamino)pyrimidin-4(3H)-one + 2 Orthophosphate (R00425, EC 3.5.4.25). Catalysed by 3,4-dihydroxy 2-butanone 4-phosphate synthase / GTP cyclohydrolase II: ASU1_05145.
(2) 2,5-Diamino-6-(5-phospho-D-ribosylamino)pyrimidin-4(3H)-one <=> 5-Amino-6-(5'-phosphoribosylamino)uracil. 2,5-Diamino-6-(5-phospho-D-ribosylamino)pyrimidin-4(3H)-one + H2O <=> 5-Amino-6-(5'-phosphoribosylamino)uracil + Ammonia (R03459, EC 3.5.4.26). Catalysed by diaminohydroxyphosphoribosylaminopyrimidine deaminase / 5-amino-6-(5-phosphoribosylamino)uracil reductase: ASU1_05155.
(3) 5-Amino-6-(5'-phosphoribosylamino)uracil <=> 5-Amino-6-(5'-phospho-D-ribitylamino)uracil. 5-Amino-6-(5'-phospho-D-ribitylamino)uracil + NADP+ <=> 5-Amino-6-(5'-phosphoribosylamino)uracil + NADPH + H+ (R03458, EC 1.1.1.193). Catalysed by diaminohydroxyphosphoribosylaminopyrimidine deaminase / 5-amino-6-(5-phosphoribosylamino)uracil reductase: ASU1_05155.
(4) 5-Amino-6-(5'-phospho-D-ribitylamino)uracil <=> 5-Amino-6-(1-D-ribitylamino)uracil. Reaction R07280. No gene is listed for this step.
(5) New starting compound: D-Ribulose 5-phosphate <=> L-3,4-Dihydroxybutan-2-one 4-phosphate. D-Ribulose 5-phosphate <=> L-3,4-Dihydroxybutan-2-one 4-phosphate + Formate (R07281, EC 4.1.99.12). Catalysed by 3,4-dihydroxy 2-butanone 4-phosphate synthase / GTP cyclohydrolase II: ASU1_05145.
(6) 5-Amino-6-(1-D-ribitylamino)uracil + L-3,4-Dihydroxybutan-2-one 4-phosphate <=> 6,7-Dimethyl-8-(D-ribityl)lumazine. 5-Amino-6-(1-D-ribitylamino)uracil + L-3,4-Dihydroxybutan-2-one 4-phosphate <=> 6,7-Dimethyl-8-(D-ribityl)lumazine + 2 H2O + Orthophosphate (R04457, EC 2.5.1.78). Catalysed by 6,7-dimethyl-8-ribityllumazine synthase: ribH (ASU1_05140).
(7) 6,7-Dimethyl-8-(D-ribityl)lumazine <=> Riboflavin. 2 6,7-Dimethyl-8-(D-ribityl)lumazine <=> Riboflavin + 5-Amino-6-(1-D-ribitylamino)uracil (R00066, EC 2.5.1.9). Catalysed by riboflavin synthase: ASU1_05150.
(8) Riboflavin <=> FMN. ATP + Riboflavin <=> ADP + FMN (R00549, EC 2.7.1.26). Catalysed by riboflavin kinase / FMN adenylyltransferase: ASU1_07035.
(9) FMN <=> FAD. ATP + FMN <=> Diphosphate + FAD (R00161, EC 2.7.7.2). Catalysed by riboflavin kinase / FMN adenylyltransferase: ASU1_07035.

## C5 isoprenoid biosynthesis, non-mevalonate pathway (module M00096, partly present)
(1) D-Glyceraldehyde 3-phosphate + Pyruvate <=> 1-Deoxy-D-xylulose 5-phosphate. Pyruvate + D-Glyceraldehyde 3-phosphate <=> 1-Deoxy-D-xylulose 5-phosphate + CO2 (R05636, EC 2.2.1.7). Catalysed by 1-deoxy-D-xylulose-5-phosphate synthase: ASU1_06145.
(2) 1-Deoxy-D-xylulose 5-phosphate <=> 2-C-Methyl-D-erythritol 4-phosphate. 2-C-Methyl-D-erythritol 4-phosphate + NADP+ <=> 1-Deoxy-D-xylulose 5-phosphate + NADPH + H+ (R05688, EC 1.1.1.267). Catalysed by 1-deoxy-D-xylulose-5-phosphate reductoisomerase: ASU1_05195.
(3) 2-C-Methyl-D-erythritol 4-phosphate <=> 4-(Cytidine 5'-diphospho)-2-C-methyl-D-erythritol. 2-C-Methyl-D-erythritol 4-phosphate + CTP <=> 4-(Cytidine 5'-diphospho)-2-C-methyl-D-erythritol + Diphosphate (R05633, EC 2.7.7.60). Catalysed by 2-C-methyl-D-erythritol 4-phosphate cytidylyltransferase: ispD (ASU1_02665).
(4) 4-(Cytidine 5'-diphospho)-2-C-methyl-D-erythritol <=> 2-Phospho-4-(cytidine 5'-diphospho)-2-C-methyl-D-erythritol. 4-(Cytidine 5'-diphospho)-2-C-methyl-D-erythritol + ATP <=> 2-Phospho-4-(cytidine 5'-diphospho)-2-C-methyl-D-erythritol + ADP (R05634, EC 2.7.1.148). Catalysed by 4-diphosphocytidyl-2-C-methyl-D-erythritol kinase: ipk (ASU1_02810).
(5) 2-Phospho-4-(cytidine 5'-diphospho)-2-C-methyl-D-erythritol <=> 2-C-Methyl-D-erythritol 2,4-cyclodiphosphate. 2-Phospho-4-(cytidine 5'-diphospho)-2-C-methyl-D-erythritol <=> 2-C-Methyl-D-erythritol 2,4-cyclodiphosphate + CMP (R05637, EC 4.6.1.12). Catalysed by 2-C-methyl-D-erythritol 2,4-cyclodiphosphate synthase: ispF (ASU1_02660).
(6) 2-C-Methyl-D-erythritol 2,4-cyclodiphosphate <=> 1-Hydroxy-2-methyl-2-butenyl 4-diphosphate. 2-C-Methyl-D-erythritol 2,4-cyclodiphosphate + 2 Reduced ferredoxin <=> 1-Hydroxy-2-methyl-2-butenyl 4-diphosphate + H2O + 2 Oxidized ferredoxin (R08689, EC 1.17.7.1). Catalysed by (E)-4-hydroxy-3-methylbut-2-enyl-diphosphate synthase: ispG (ASU1_00825). Alternatively: 1-Hydroxy-2-methyl-2-butenyl 4-diphosphate + H2O + Oxidized flavodoxin <=> 2-C-Methyl-D-erythritol 2,4-cyclodiphosphate + Reduced flavodoxin (R10859, EC 1.17.7.3). Catalysed by (E)-4-hydroxy-3-methylbut-2-enyl-diphosphate synthase: ispG.
(7) 1-Hydroxy-2-methyl-2-butenyl 4-diphosphate <=> Isopentenyl diphosphate. 1-Hydroxy-2-methyl-2-butenyl 4-diphosphate + 2 Reduced ferredoxin + 2 H+ <=> Isopentenyl diphosphate + 2 Oxidized ferredoxin + H2O (R05884, EC 1.17.7.4). Catalysed by 4-hydroxy-3-methylbut-2-en-1-yl diphosphate reductase: ispH (ASU1_08795).
(8) Isopentenyl diphosphate <=> Dimethylallyl diphosphate. Reaction R01123. No gene is listed for this step.

## Lysine biosynthesis, DAP aminotransferase pathway, aspartate => lysine (module M00527, partly present)
(1) L-Aspartate <=> 4-Phospho-L-aspartate. Reaction R00480 (ASU1_03260, thrA), as in step 1 of module M00018.
(2) 4-Phospho-L-aspartate <=> L-Aspartate 4-semialdehyde. Reaction R02291 (ASU1_00025), as in step 2 of module M00018.
(3) L-Aspartate 4-semialdehyde <=> (2S,4S)-4-Hydroxy-2,3,4,5-tetrahydrodipicolinate. L-Aspartate 4-semialdehyde + Pyruvate <=> (2S,4S)-4-Hydroxy-2,3,4,5-tetrahydrodipicolinate + H2O (R10147, EC 4.3.3.7). Catalysed by 4-hydroxy-tetrahydrodipicolinate synthase: ASU1_02170.
(4) (2S,4S)-4-Hydroxy-2,3,4,5-tetrahydrodipicolinate <=> 2,3,4,5-Tetrahydrodipicolinate. 2,3,4,5-Tetrahydrodipicolinate + NAD+ + H2O <=> (2S,4S)-4-Hydroxy-2,3,4,5-tetrahydrodipicolinate + NADH + H+ (R04198, EC 1.17.1.8). Catalysed by 4-hydroxy-tetrahydrodipicolinate reductase: ASU1_03365. Alternatively: 2,3,4,5-Tetrahydrodipicolinate + NADP+ + H2O <=> (2S,4S)-4-Hydroxy-2,3,4,5-tetrahydrodipicolinate + NADPH + H+ (R04199, EC 1.17.1.8). Catalysed by 4-hydroxy-tetrahydrodipicolinate reductase: ASU1_03365.
(5) 2,3,4,5-Tetrahydrodipicolinate <=> LL-2,6-Diaminoheptanedioate. Reaction R07613. No gene is listed for this step.
(6) LL-2,6-Diaminoheptanedioate <=> meso-2,6-Diaminoheptanedioate (R02735, EC 5.1.1.7). Catalysed by diaminopimelate epimerase: dapF (ASU1_10280).
(7) meso-2,6-Diaminoheptanedioate <=> L-Lysine. meso-2,6-Diaminoheptanedioate <=> L-Lysine + CO2 (R00451, EC 4.1.1.20). Catalysed by diaminopimelate decarboxylase: ASU1_10110.

## Ornithine-ammonia cycle (module M00978, partly present)
(1) Ammonia <=> L-Glutamine. ATP + L-Glutamate + Ammonia <=> ADP + Orthophosphate + L-Glutamine (R00253, EC 6.3.1.2). Catalysed by glutamine synthetase: ASU1_07555.
(2) L-Glutamine <=> Carbamoyl phosphate. Reaction R00575. No gene is listed for this step.
(3) Carbamoyl phosphate <=> L-Citrulline. Carbamoyl phosphate + L-Ornithine <=> Orthophosphate + L-Citrulline (R01398, EC 2.1.3.3). Catalysed by ornithine carbamoyltransferase: ASU1_07245.
(4) L-Citrulline <=> N-(L-Arginino)succinate. ATP + L-Citrulline + L-Aspartate <=> AMP + Diphosphate + N-(L-Arginino)succinate (R01954, EC 6.3.4.5). Catalysed by argininosuccinate synthase: ASU1_02475.
(5) N-(L-Arginino)succinate <=> L-Arginine. N-(L-Arginino)succinate <=> Fumarate + L-Arginine (R01086, EC 4.3.2.1). Catalysed by argininosuccinate lyase: ASU1_00810.
(6) L-Arginine <=> CO2 + Ammonia. Reaction R13308. No gene is listed for this step.

## Phenylalanine biosynthesis, chorismate => phenylpyruvate => phenylalanine (module M00024, partly present)
(1) Chorismate <=> Prephenate (R01715, EC 5.4.99.5). Catalysed by chorismate mutase / prephenate dehydratase: ASU1_01105; chorismate mutase / prephenate dehydrogenase: tyrA (ASU1_06130).
(2) Prephenate <=> Phenylpyruvate. Prephenate <=> Phenylpyruvate + H2O + CO2 (R01373, EC 4.2.1.51). Catalysed by chorismate mutase / prephenate dehydratase: ASU1_01105.
(3) Phenylpyruvate <=> L-Phenylalanine. L-Phenylalanine + 2-Oxoglutarate <=> Phenylpyruvate + L-Glutamate (R00694, EC 2.6.1.1, 2.6.1.9). Catalysed by aspartate aminotransferase: ASU1_03470; histidinol-phosphate aminotransferase: ASU1_03290, ASU1_11230.

## Trehalose biosynthesis, D-glucose-1P => trehalose (module M00565, partly present)
(1) D-Glucose 1-phosphate <=> ADP-glucose. ATP + D-Glucose 1-phosphate <=> Diphosphate + ADP-glucose (R00948, EC 2.7.7.27). Catalysed by glucose-1-phosphate adenylyltransferase: glgC (ASU1_02230).
(2) ADP-glucose <=> Amylose. ADP-glucose + Amylose <=> ADP + Amylose (R02421, EC 2.4.1.21). Catalysed by starch synthase: glgA (ASU1_02235).
(3) Amylose <=> Starch (R02110, EC 2.4.1.18). Catalysed by 1,4-alpha-glucan branching enzyme: ASU1_02220.
(4) Starch <=> Maltodextrin. Reaction R11261. No gene is listed for this step.
(5) Maltodextrin <=> 1-alpha-D-[(1->4)-alpha-D-Glucosyl](n-1)-alpha-D-glucopyranoside. Reaction R01824. No gene is listed for this step.
(6) 1-alpha-D-[(1->4)-alpha-D-Glucosyl](n-1)-alpha-D-glucopyranoside <=> alpha,alpha-Trehalose. Reaction R11256. No gene is listed for this step.

## C10-C20 isoprenoid biosynthesis, bacteria (module M00364, partly present)
(1) Dimethylallyl diphosphate + Isopentenyl diphosphate <=> Geranyl diphosphate. Dimethylallyl diphosphate + Isopentenyl diphosphate <=> Diphosphate + Geranyl diphosphate (R01658, EC 2.5.1.1). Catalysed by farnesyl diphosphate synthase: ASU1_04350.
(2) Geranyl diphosphate + Isopentenyl diphosphate <=> trans,trans-Farnesyl diphosphate. Geranyl diphosphate + Isopentenyl diphosphate <=> Diphosphate + trans,trans-Farnesyl diphosphate (R02003, EC 2.5.1.10). Catalysed by farnesyl diphosphate synthase: ASU1_04350.
(3) trans,trans-Farnesyl diphosphate + Isopentenyl diphosphate <=> Geranylgeranyl diphosphate. Reaction R02061. No gene is listed for this step.

## dTDP-L-Rha biosynthesis, Glc-1P => dTDP-L-Rha (module M00793, partly present)
(1) D-Glucose 1-phosphate <=> dTDP-glucose. dTTP + D-Glucose 1-phosphate <=> Diphosphate + dTDP-glucose (R02328, EC 2.7.7.24). Catalysed by glucose-1-phosphate thymidylyltransferase: ASU1_10625.
(2) dTDP-glucose <=> dTDP-4-oxo-6-deoxy-D-glucose. dTDP-glucose <=> dTDP-4-oxo-6-deoxy-D-glucose + H2O (R06513, EC 4.2.1.46). Catalysed by dTDP-glucose 4,6-dehydratase: ASU1_10620.
(3) dTDP-4-oxo-6-deoxy-D-glucose <=> dTDP-4-dehydro-beta-L-rhamnose. Reaction R06514. No gene is listed for this step.
(4) dTDP-4-dehydro-beta-L-rhamnose <=> dTDP-L-rhamnose. Reaction R02777. No gene is listed for this step.

## Further reactions
  3-Oxo-OPC8-CoA <=> OPC6-CoA. OPC6-CoA + Acetyl-CoA <=> CoA + 3-Oxo-OPC8-CoA (R07891, EC 2.3.1.16). Catalysed by acetyl-CoA acyltransferase: ASU1_05315.
  3-Oxo-OPC6-CoA <=> OPC4-CoA. OPC4-CoA + Acetyl-CoA <=> CoA + 3-Oxo-OPC6-CoA (R07895, EC 2.3.1.16). Catalysed by acetyl-CoA acyltransferase: ASU1_05315.
  3-Oxo-OPC4-CoA <=> (+)-7-Isojasmonic acid CoA. (+)-7-Isojasmonic acid CoA + Acetyl-CoA <=> CoA + 3-Oxo-OPC4-CoA (R07899, EC 2.3.1.16). Catalysed by acetyl-CoA acyltransferase: ASU1_05315.
  Acetyl-CoA <=> Acetoacetyl-CoA. 2 Acetyl-CoA <=> CoA + Acetoacetyl-CoA (R00238, EC 2.3.1.16). Catalysed by acetyl-CoA acyltransferase: ASU1_05315.
  trans-Anhydromevalonate 5-phosphate <=> Isopentenyl phosphate. trans-Anhydromevalonate 5-phosphate <=> Isopentenyl phosphate + CO2 (R12895, EC 4.1.1.126). Catalysed by flavin prenyltransferase: ASU1_03150.
  2-Phosphoglycolate <=> Glycolate. 2-Phosphoglycolate + H2O <=> Glycolate + Orthophosphate (R01334, EC 3.1.3.18). Catalysed by phosphoglycolate phosphatase: ASU1_08075.
  Hydrogen peroxide <=> Oxygen. 2 Hydrogen peroxide <=> Oxygen + 2 H2O (R00009, EC 1.11.1.6). Catalysed by catalase: ASU1_01725.
  Glycine <=> L-Serine. 5,10-Methylenetetrahydrofolate + Glycine + H2O <=> Tetrahydrofolate + L-Serine (R00945, EC 2.1.2.1). Catalysed by glycine hydroxymethyltransferase: glyA (ASU1_01635).
  Hydroxypyruvate <=> D-Glycerate. D-Glycerate + NAD+ <=> Hydroxypyruvate + NADH + H+ (R01388, EC 1.1.1.29). Catalysed by glycerate dehydrogenase: ASU1_11315.
  Glycine <=> Ammonia. Glycine + Tetrahydrofolate + NAD+ <=> 5,10-Methylenetetrahydrofolate + Ammonia + CO2 + NADH + H+ (R01221, EC 1.4.1.27). Catalysed by dihydrolipoyl dehydrogenase: ASU1_02835.
  D-Fructose 6-phosphate <=> D-Mannose 6-phosphate. D-Mannose 6-phosphate <=> D-Fructose 6-phosphate (R00772, EC 5.3.1.8). Catalysed by mannose-6-phosphate isomerase: ASU1_10735.
  D-Mannose 6-phosphate <=> D-Mannose 1-phosphate (R01818, EC 5.4.2.8). Catalysed by phosphomannomutase: ASU1_03840.
  Anthraniloyl-CoA <=> 2-Methylquinolin-4-ol. Anthraniloyl-CoA + 2 Malonyl-CoA <=> 2-Methylquinolin-4-ol + 3 CO2 + 3 CoA (R12049, EC 2.3.1.-). Catalysed by acyl carrier protein: ASU1_08340, ASU1_09730, ASU1_09765, ASU1_09770.
  Indoleglycerol phosphate <=> Indole. Indoleglycerol phosphate <=> Indole + D-Glyceraldehyde 3-phosphate (R02340, EC 4.2.1.20). Catalysed by tryptophan synthase alpha chain: trpA; tryptophan synthase beta chain: ASU1_02770.
  L-Methionine <=> S-Adenosyl-L-methionine. Orthophosphate + Diphosphate + S-Adenosyl-L-methionine <=> ATP + L-Methionine + H2O (R00177, EC 2.5.1.6). Catalysed by S-adenosylmethionine synthetase: ASU1_05775.
  Citrate <=> cis-Aconitate. Citrate <=> cis-Aconitate + H2O (R01325, EC 4.2.1.3). Catalysed by aconitate hydratase 2 / 2-methylisocitrate dehydratase: ASU1_03900.
